Vitamin B6 metabolism - Saccharolobus islandicus M.16.27
KEGG pathway sim00750
Organism: Saccharolobus islandicus M.16.27 (Prokaryotes > Archaea > Thermoproteota > Saccharolobus)
The steps and any description are KEGG's general ones. This genome's genes are matched to them by orthology.
Class: Metabolism > Metabolism of cofactors and vitamins

Reactions:
- D-Ribose 5-phosphate + D-Glyceraldehyde 3-phosphate + L-Glutamine => Pyridoxal phosphate. D-Ribose 5-phosphate + D-Glyceraldehyde 3-phosphate + L-Glutamine <=> Pyridoxal phosphate + L-Glutamate + 3 H2O + Orthophosphate (R10089, EC 4.3.3.6). Catalysed by pyridoxal 5'-phosphate synthase pdxS subunit: M1627_1675; pyridoxal 5'-phosphate synthase pdxT subunit: M1627_1674.
- O-Phospho-4-hydroxy-L-threonine => 4-Hydroxy-L-threonine. O-Phospho-4-hydroxy-L-threonine + H2O <=> 4-Hydroxy-L-threonine + Orthophosphate (R05086, EC 4.2.3.1). Catalysed by threonine synthase: M1627_1390, M1627_1729.

Modules complete in this genome:
- Pyridoxal phosphate biosynthesis, R5P + glyceraldehyde-3P + glutamine => pyridoxal-P (M00916)
